One subsystem of ATLASmodel_new (apachecolab/GEM-Generation-Pipeline), a genome-scale metabolic model of an organism or community that the file does not name: 20 reactions.
The model file names no subsystems; reactions are grouped by the subsystem or pathway that their identifiers have in BiGG, VMH, KEGG or MetaCyc, so a group may be only a fragment of its pathway.

1. R8653
   H2O + Oxygen + 1,3-Diaminopropane <=> Ammonia + Hydrogen peroxide|H2O2|Oxydol| + 3-Aminopropanal
   KEGG R03139

2. R1800
   H2O + NAD+|NAD|Nicotinamideadenine dinucleotide|DPN|Diphosphopyridinenucleotide|Nadide| + 3-Aminopropanal <=> NADH|DPNH|Reducednicotinamide adenine dinucleotide| + H+ + beta-Alanine
   KEGG R00904

3. R337
   NADH|DPNH|Reducednicotinamide adenine dinucleotide| + H+ + 3-Oxopropanoate <=> NAD+|NAD|Nicotinamideadenine dinucleotide|DPN|Diphosphopyridinenucleotide|Nadide| + 3-Hydroxypropanoate
   KEGG R01608

4. R1903
   H2O + NAD+|NAD|Nicotinamideadenine dinucleotide|DPN|Diphosphopyridinenucleotide|Nadide| + 3-Oxopropanoate <=> NADH|DPNH|Reducednicotinamide adenine dinucleotide| + H+ + Malonate
   KEGG R01604

5. R2048
   H2O + NADP+|NADP|Nicotinamideadenine dinucleotide phosphate|beta-Nicotinamideadenine dinucleotide phosphate|TPN|Triphosphopyridinenucleotide| + 3-Oxopropanoate <=> NADPH + H+ + Malonate
   KEGG R01607

6. R117717
   Acetyl-CoA|Acetylcoenzyme A| + Malonate <=> Acetate + Malonyl-CoA
   KEGG R00743

7. R129898
   H2O + N-Acetyl-beta-alanine <=> Acetate + beta-Alanine
   KEGG R00909

8. R47782
   Pyruvate + beta-Alanine <=> L-Alanine + 3-Oxopropanoate
   KEGG R00907

9. R2885
   NADP+|NADP|Nicotinamideadenine dinucleotide phosphate|beta-Nicotinamideadenine dinucleotide phosphate|TPN|Triphosphopyridinenucleotide| + CoA|CoenzymeA|CoA-SH| + 3-Oxopropanoate <=> NADPH + CO2 + Acetyl-CoA|Acetylcoenzyme A| + H+
   KEGG R00706

10. R1612
   Malonyl-CoA <=> CO2 + Acetyl-CoA|Acetylcoenzyme A|
   KEGG R00233

11. R47930
   2-Oxoglutarate + beta-Alanine <=> L-Glutamate + 3-Oxopropanoate
   KEGG R00908

12. R130143
   H2O + beta-Alanyl-L-arginine <=> L-Arginine + beta-Alanine
   KEGG R03935

13. R134534
   ATP + L-Arginine + beta-Alanine <=> ADP + Orthophosphate + beta-Alanyl-L-arginine
   KEGG R00912

14. R130144
   H2O + beta-Alanyl-L-lysine <=> L-Lysine + beta-Alanine
   KEGG R00911

15. R134533
   ATP + L-Lysine + beta-Alanine <=> ADP + Orthophosphate + beta-Alanyl-L-lysine
   KEGG R00910

16. R131304
   L-Aspartate <=> CO2 + beta-Alanine
   KEGG R00489

17. R134263
   ATP + beta-Alanine + (R)-Pantoate <=> Diphosphate + AMP + Pantothenate
   KEGG R02473

18. R127369
   CoA|CoenzymeA|CoA-SH| + 3-Hydroxypropanoate <=> H2O + 3-Hydroxypropionyl-CoA
   KEGG R03158

19. R132273
   3-Hydroxypropionyl-CoA <=> H2O + Propenoyl-CoA
   KEGG R03045

20. R133097
   beta-Alanyl-CoA <=> Ammonia + Propenoyl-CoA
   KEGG R03046

Subsystem: beta-Alanine metabolism